AGORA2 Escherichia coli EC1734: Glycerophospholipid metabolism (part 1 of 2)
Organism: Escherichia coli EC1734
205 reactions and 76 genes.

- 2-Acyl-1-(1-Alkenyl)-Sn-Glycero-3-Phosphate + Water <-> 1-Alkenyl-2-acylglycerol + 2 proton + hydrogenphosphate in the cytosol. 2-Acyl-1-(1-alkenyl)-sn-glycero-3-phosphate hydrolase, encoded by WP_001302045.1.
- 1-Alkenyl-2-acylglycerol + CDPcholine <-> Choline plasmalogen + CMP + proton in the cytosol. CDPcholine:1-alkenyl-2-acylglycerol cholinephosphotransferase, encoded by WP_001295633.1.
- 1-alkyl-sn-glycerol 3-phosphate(1-) + Acetyl-CoA + proton <-> 2-Acetyl-1-alkyl-sn-glycero-3-phosphate + Coenzyme A in the cytosol. Acetyl-CoA:1-alkyl-sn-glycero-3-phosphate 2-O-acetyltransferase, encoded by ECEC1734_RS14390 or WP_000989401.1.
- 14-methyl-hexa-decanoyl-ACP + Coenzyme A <-> acyl carrier protein + fa12coa,Anteiso-C17:0 CoA Anteisoheptadecanoyl-CoA in the cytosol. 14-methyl-hexa-decanoyl-ACP[acyl-carrier-protein] transferase (EC 2.3.1.180), encoded by ECEC1734_RS18370 or ECEC1734_RS28925 or ECEC1734_RS19140.
- 2-methylbutanoyl-CoA(4-) + acyl carrier protein <-> 2-methylbutanoyl-ACP,2-methylbutyryl-ACP + Coenzyme A in the cytosol. 2-methylbutanoyl-CoA[acyl-carrier-protein] transferase (EC 2.3.1.180), encoded by ECEC1734_RS19140 or ECEC1734_RS28925 or ECEC1734_RS18370.
- 12-methyl-tetra-decanoyl-ACP + Coenzyme A <-> acyl carrier protein + fa4coa,Anteiso-C15:0 CoA Anteisopentadecanoyl-CoA in the cytosol. 12-methyl-tetra-decanoyl-ACP[acyl-carrier-protein] transferase (EC 2.3.1.180), encoded by ECEC1734_RS18370 or ECEC1734_RS28925 or ECEC1734_RS19140.
- acyl carrier protein + isobutyryl-CoA(4-) <-> 2-methylpropionyl-ACP,isobutyryl-ACP + Coenzyme A in the cytosol. 2-methylpropionyl-CoA[acyl-carrier-protein] transferase (EC 2.3.1.180), encoded by ECEC1734_RS19140 or ECEC1734_RS28925 or ECEC1734_RS18370.
- 14-methyl-pentadecanoyl-ACP + Coenzyme A <-> acyl carrier protein + fa6coa,Iso-C16:0 CoA Isohexadecanoyl-CoA in the cytosol. 14-methyl-pentadecanoyl-ACP[acyl-carrier-protein] transferase (EC 2.3.1.180), encoded by ECEC1734_RS19140 or ECEC1734_RS28925 or ECEC1734_RS18370.
- 15-methyl-hexa-decanoyl-ACP + Coenzyme A <-> acyl carrier protein + fa11coa, Iso-C17:0 CoA Isoheptadecanoyl-CoA in the cytosol. 15-methyl-hexa-decanoyl-ACP[acyl-carrier-protein] transferase (EC 2.3.1.180), encoded by ECEC1734_RS18370 or ECEC1734_RS28925 or ECEC1734_RS19140.
- 13-methyl-tetra-decanoyl-ACP + Coenzyme A <-> acyl carrier protein + fa3coa,Iso-C15:0 CoA Isopentadecanoyl-CoA in the cytosol. 13-methyl-tetra-decanoyl-ACP[acyl-carrier-protein] transferase (EC 2.3.1.180), encoded by ECEC1734_RS18370 or ECEC1734_RS28925 or ECEC1734_RS19140.
- 12-methyl-tridecanoyl-ACP + Coenzyme A <-> acyl carrier protein + fa1coa,Iso-C14:0 CoA Isotetradecanoyl-CoA in the cytosol. 12-methyl-tridecanoyl-ACP[acyl-carrier-protein] transferase (EC 2.3.1.180), encoded by ECEC1734_RS19140 or ECEC1734_RS18370 or ECEC1734_RS28925.
- acyl carrier protein + Isovaleryl-CoA <-> 3-methylbutanoyl-ACP,isovaleryl-ACP + Coenzyme A in the cytosol. 3-methylbutanoyl-CoA[acyl-carrier-protein] transferase (EC 2.3.1.180), encoded by ECEC1734_RS18370 or ECEC1734_RS28925 or ECEC1734_RS19140.
- Coenzyme A + Palmitoyl-ACP (n-C16:0ACP) <-> acyl carrier protein + Palmitoyl-CoA (n-C16:0CoA) in the cytosol. hexadecanoyl-ACP[acyl-carrier-protein] transferase (EC 2.3.1.180), encoded by ECEC1734_RS28925 or ECEC1734_RS18370 or ECEC1734_RS19140.
- Coenzyme A + Octadecanoyl-ACP (n-C18:0ACP) <-> acyl carrier protein + Stearoyl-CoA (n-C18:0CoA) in the cytosol. stearyl-ACP[acyl-carrier-protein] transferase (EC 2.3.1.180), encoded by ECEC1734_RS19140 or ECEC1734_RS28925 or ECEC1734_RS18370.
- Coenzyme A + Myristoyl-ACP (n-C14:0ACP) <-> acyl carrier protein + Tetradecanoyl-CoA (n-C14:0CoA) in the cytosol. tetradecanoyl-ACP[acyl-carrier-protein] transferase (EC 2.3.1.180), encoded by ECEC1734_RS28925 or ECEC1734_RS18370 or ECEC1734_RS19140.
- 1-tetradecanoyl-sn-glycerol 3-phosphate + Tetradecanoyl-CoA (n-C14:0CoA) -> Coenzyme A + 1,2-ditetradecanoyl-sn-glycerol 3-phosphate in the cytosol. myristoyl-1-acylglycerol-3-phosphate O-acyltransferase (EC 2.3.1.51), encoded by WP_000965712.1 or ECEC1734_RS06950.
- CTP + proton + 1,2-ditetradecanoyl-sn-glycerol 3-phosphate -> CDP-1,2-ditetradecanoylglycerol + Diphosphate in the cytosol. CDP-diacylglycerol synthetase (n-C14:0) (EC 2.7.7.41), encoded by WP_000890958.1 or ECEC1734_RS23850 or ECEC1734_RS16965 or WP_000922446.1.
- CDP-1,2-ditetradecanoylglycerol + Water -> CMP + 2 proton + 1,2-ditetradecanoyl-sn-glycerol 3-phosphate in the cytosol. CDP-Diacylglycerol pyrophostatase (n-C14:0) (EC 3.6.1.26), encoded by WP_000708998.1 or ECEC1734_RS01860.
- CDP-1,2-ditetradecanoylglycerol + Glycerol 3-phosphate -> CMP + proton + Phosphatidylglycerophosphate (ditetradecanoyl, n-C14:0) in the cytosol. Phosphatidylglycerol synthase (n-C14:0) (EC 2.7.8.5), encoded by WP_001160187.1 or ECEC1734_RS13430 or ECEC1734_RS16970.
- Water + Phosphatidylglycerophosphate (ditetradecanoyl, n-C14:0) -> Phosphatidylglycerol (ditetradecanoyl, n-C14:0) + hydrogenphosphate in the cytosol. phosphatidylglycerol phosphate phosphatase (n-C14:0) (EC 3.1.3.27), encoded by (WP_000154043.1 or ECEC1734_RS22460) or (WP_001256538.1 or ECEC1734_RS17410).
- 2 Phosphatidylglycerol (ditetradecanoyl, n-C14:0) <-> cardiolipin (tetratetradecanoyl, n-C14:0) + Glycerol in the cytosol. myristoyl-cardiolipin synthase (EC 2.7.8.-), encoded by ECEC1734_RS20625 or ECEC1734_RS20795.
- 2 Phosphatidylglycerol (dihexadecanoyl, n-C16:0) <-> cardiolipin (tetrahexadecanoyl, n-C16:0) + Glycerol in the cytosol. palmitoyl-cardiolipin synthase (EC 2.7.8.-), encoded by ECEC1734_RS20795 or ECEC1734_RS20625.
- 2 Phosphatidylglycerol (dioctadecanoyl, n-C18:0) <-> cardiolipin (tetraoctadecanoyl, n-C18:0) + Glycerol in the cytosol. stearoyl-cardiolipin synthase (EC 2.7.8.-), encoded by ECEC1734_RS20625 or ECEC1734_RS20795.
- 2 Phosphatidylglycerol (12-methyl-tetradecanoyl, anteiso-C15) <-> cardiolipin (12-methyl-tetradecanoyl, anteiso-C15) + Glycerol in the cytosol. anteisopentadecanoyl-cardiolipin synthase (EC 2.7.8.-), encoded by ECEC1734_RS20795 or ECEC1734_RS20625.
- 2 Phosphatidylglycerol (14-methyl-hexadecanoyl, anteiso-C17) <-> cardiolipin (14-methyl-hexadecanoyl, anteiso-C17) + Glycerol in the cytosol. anteisoheptadecanoyl-cardiolipin synthase (EC 2.7.8.-), encoded by ECEC1734_RS20795 or ECEC1734_RS20625.
- 2 Phosphatidylglycerol (12-methyltridecanoyl, iso-C14) <-> cardiolipin (12-methyl-tridecanoyl, iso-C14) + Glycerol in the cytosol. isotetradecanoyl-cardiolipin synthase (EC 2.7.8.-), encoded by ECEC1734_RS20795 or ECEC1734_RS20625.
- 2 Phosphatidylglycerol (13-methyltetradecanoyl, iso-C15) <-> cardiolipin (13-methyl-tetradecanoyl, iso-C15) + Glycerol in the cytosol. isopentadecanoyl-cardiolipin synthase (EC 2.7.8.-), encoded by ECEC1734_RS20625 or ECEC1734_RS20795.
- 2 Phosphatidylglycerol (14-methylpentadecanoyl, iso-C16) <-> cardiolipin (14-methyl-pentadecanoyl, iso-C16) + Glycerol in the cytosol. isohexadecanoyl-cardiolipin synthase (EC 2.7.8.-), encoded by ECEC1734_RS20795 or ECEC1734_RS20625.
- 2 Phosphatidylglycerol (15-methyl-hexadecanoyl, iso-C17) <-> cardiolipin (15-methyl-hexadecanoyl, iso-C17) + Glycerol in the cytosol. isoheptadecanoyl-cardiolipin synthase (EC 2.7.8.-), encoded by ECEC1734_RS20795 or ECEC1734_RS20625.
- Glycerol + Nicotinamide adenine dinucleotide -> glycerone + proton + Nicotinamide adenine dinucleotide - reduced in the cytosol. Glycerol dehydrogenase (EC 1.1.1.6), encoded by (ECEC1734_RS01690 or WP_000374012.1 or ECEC1734_RS16550) or (ECEC1734_RS01690 or WP_000374012.1 or ECEC1734_RS16550).
- ATP + Glycerol -> ADP + Glycerol 3-phosphate + proton in the cytosol. Glycerol Kinase (EC 2.7.1.30), encoded by WP_000136788.1 or ECEC1734_RS01820.
- Dodecanoyl-ACP (n-C12:0ACP) + Glycerol 3-phosphate -> 1-acyl-sn-glycerol 3-phosphate(2-) + acyl carrier protein in the cytosol. glycerol-3-phosphate acyltransferase (C12:0) (EC 2.3.1.15), encoded by (ECEC1734_RS01185 or WP_001272796.1) or (ECEC1734_RS06750 and ECEC1734_RS18380).
- 1-acyl-sn-glycerol 3-phosphate(2-) + Dodecanoyl-ACP (n-C12:0ACP) -> acyl carrier protein + 1,2-didodecanoyl-sn-glycerol 3-phosphate in the cytosol. 1-tetradecanoyl-sn-glycerol 3-phosphate O-acyltransferase (n-C12:0) (EC 2.3.1.51), encoded by ECEC1734_RS06950 or WP_000965712.1.
- CTP + proton + 1,2-didodecanoyl-sn-glycerol 3-phosphate -> CDP-1,2-didodecanoylglycerol + Diphosphate in the cytosol. CDP-diacylglycerol synthetase (n-C12:0) (EC 2.7.7.41), encoded by WP_000890958.1 or ECEC1734_RS23850 or WP_000922446.1 or ECEC1734_RS16965.
- CDP-1,2-didodecanoylglycerol + Water -> CMP + 2 proton + 1,2-didodecanoyl-sn-glycerol 3-phosphate in the cytosol. CDP-Diacylglycerol pyrophostatase (n-C12:0) (EC 3.6.1.26), encoded by WP_000708998.1 or ECEC1734_RS01860.
- CDP-1,2-didodecanoylglycerol + Glycerol 3-phosphate -> CMP + proton + Phosphatidylglycerophosphate (didodecanoyl, n-C12:0) in the cytosol. Phosphatidylglycerol synthase (n-C12:0) (EC 2.7.8.5), encoded by WP_001160187.1 or ECEC1734_RS16970 or ECEC1734_RS13430.
- Water + Phosphatidylglycerophosphate (didodecanoyl, n-C12:0) -> Phosphatidylglycerol (didodecanoyl, n-C12:0) + hydrogenphosphate in the cytosol. phosphatidylglycerol phosphate phosphatase (n-C14:0) (EC 3.1.3.27), encoded by (ECEC1734_RS22460 or WP_000154043.1) or (ECEC1734_RS17410 or WP_001256538.1).
- CDP-1,2-didodecanoylglycerol + L-serine -> CMP + proton + phosphatidylserine (didodecanoyl, n-C12:0) in the cytosol. Phosphatidylserine syntase (n-C12:0) (EC 2.7.8.8), encoded by ECEC1734_RS09115.
- proton + phosphatidylserine (didodecanoyl, n-C12:0) -> Carbon dioxide + phosphatidylethanolamine (didodecanoyl, n-C12:0) in the cytosol. Phosphatidylserine decarboxylase (n-C12:0) (EC 4.1.1.65), encoded by ECEC1734_RS00515.
- 1-acyl-sn-glycerol 3-phosphate(2-) + Water -> laurate + Glycerol 3-phosphate + proton in the cytosol. Lysophospholipase L1 (2-acylglycerophosphotidate, n-C12:0) (EC 3.1.1.5), encoded by ECEC1734_RS02330 or WP_000487652.1.
- Glycerol 3-phosphate + Myristoyl-ACP (n-C14:0ACP) -> 1-tetradecanoyl-sn-glycerol 3-phosphate + acyl carrier protein in the cytosol. glycerol-3-phosphate acyltransferase (C14:0) (EC 2.3.1.15), encoded by (ECEC1734_RS01185 or WP_001272796.1) or (ECEC1734_RS06750 and ECEC1734_RS18380).
- 1-tetradecanoyl-sn-glycerol 3-phosphate + Myristoyl-ACP (n-C14:0ACP) -> acyl carrier protein + 1,2-ditetradecanoyl-sn-glycerol 3-phosphate in the cytosol. 1-tetradecanoyl-sn-glycerol 3-phosphate O-acyltransferase (n-C14:0) (EC 2.3.1.51), encoded by WP_000965712.1 or ECEC1734_RS06950.
- 1-tetradecanoyl-sn-glycerol 3-phosphate + Water -> Glycerol 3-phosphate + proton + tetradecanoate (n-C14:0) in the cytosol. Lysophospholipase L1 (2-acylglycerophosphotidate, n-C14:0) (EC 3.1.1.5), encoded by WP_000487652.1 or ECEC1734_RS02330.
- Glycerol 3-phosphate + cis-tetradec-7-enoyl-[acyl-carrier protein] (n-C14:1) -> 1-tetradec-7-enoyl-sn-glycerol 3-phosphate + acyl carrier protein in the cytosol. glycerol-3-phosphate acyltransferase (C14:1) (EC 2.3.1.15), encoded by (WP_001272796.1 or ECEC1734_RS01185) or (ECEC1734_RS06750 and ECEC1734_RS18380).
- 1-tetradec-7-enoyl-sn-glycerol 3-phosphate + cis-tetradec-7-enoyl-[acyl-carrier protein] (n-C14:1) -> acyl carrier protein + 1,2-ditetradec-7-enoyl-sn-glycerol 3-phosphate in the cytosol. 1-tetradec-7-enoyl-sn-glycerol 3-phosphate O-acyltransferase (n-C14:1) (EC 2.3.1.51), encoded by WP_000965712.1 or ECEC1734_RS06950.
- CTP + proton + 1,2-ditetradec-7-enoyl-sn-glycerol 3-phosphate -> CDP-1,2-ditetradec-7-enoylglycerol + Diphosphate in the cytosol. CDP-diacylglycerol synthetase (n-C14:1) (EC 2.7.7.41), encoded by ECEC1734_RS16965 or WP_000922446.1 or WP_000890958.1 or ECEC1734_RS23850.
- CDP-1,2-ditetradec-7-enoylglycerol + Water -> CMP + 2 proton + 1,2-ditetradec-7-enoyl-sn-glycerol 3-phosphate in the cytosol. CDP-Diacylglycerol pyrophostatase (n-C14:1) (EC 3.6.1.26), encoded by WP_000708998.1 or ECEC1734_RS01860.
- CDP-1,2-ditetradec-7-enoylglycerol + Glycerol 3-phosphate -> CMP + proton + Phosphatidylglycerophosphate (ditetradec-7-enoyl, n-C14:1) in the cytosol. Phosphatidylglycerol synthase (n-C14:1) (EC 2.7.8.5), encoded by WP_001160187.1 or ECEC1734_RS16970 or ECEC1734_RS13430.
- Water + Phosphatidylglycerophosphate (ditetradec-7-enoyl, n-C14:1) -> Phosphatidylglycerol (ditetradec-7-enoyl, n-C14:1) + hydrogenphosphate in the cytosol. phosphatidylglycerol phosphate phosphatase (n-C14:1) (EC 3.1.3.27), encoded by (WP_000154043.1 or ECEC1734_RS22460) or (WP_001256538.1 or ECEC1734_RS17410).
- CDP-1,2-ditetradec-7-enoylglycerol + L-serine -> CMP + proton + phosphatidylserine (ditetradec-7-enoyl, n-C14:1) in the cytosol. Phosphatidylserine syntase (n-C14:1) (EC 2.7.8.8), encoded by ECEC1734_RS09115.
- proton + phosphatidylserine (ditetradec-7-enoyl, n-C14:1) -> Carbon dioxide + phosphatidylethanolamine (ditetradec-7-enoyl, n-C14:1) in the cytosol. Phosphatidylserine decarboxylase (n-C14:1) (EC 4.1.1.65), encoded by ECEC1734_RS00515.
- 1-tetradec-7-enoyl-sn-glycerol 3-phosphate + Water -> Glycerol 3-phosphate + proton + tetradecenoate (n-C14:1) in the cytosol. Lysophospholipase L1 (2-acylglycerophosphotidate, n-C14:1) (EC 3.1.1.5), encoded by WP_000487652.1 or ECEC1734_RS02330.
- Glycerol 3-phosphate + Palmitoyl-ACP (n-C16:0ACP) -> 1-hexadecanoyl-sn-glycerol 3-phosphate + acyl carrier protein in the cytosol. glycerol-3-phosphate acyltransferase (C16:0) (EC 2.3.1.15), encoded by (ECEC1734_RS01185 or WP_001272796.1) or (ECEC1734_RS06750 and ECEC1734_RS18380).
- 1-hexadecanoyl-sn-glycerol 3-phosphate + Palmitoyl-CoA (n-C16:0CoA) -> Coenzyme A + 1,2-dihexadecanoyl-sn-glycerol 3-phosphate in the cytosol. palmitoyl-1-acylglycerol-3-phosphate O-acyltransferase (EC 2.3.1.51), encoded by ECEC1734_RS06950 or WP_000965712.1.
- CTP + proton + 1,2-dihexadecanoyl-sn-glycerol 3-phosphate -> CDP-1,2-dihexadecanoylglycerol + Diphosphate in the cytosol. CDP-diacylglycerol synthetase (n-C16:0) (EC 2.7.7.41), encoded by ECEC1734_RS16965 or WP_000922446.1 or WP_000890958.1 or ECEC1734_RS23850.
- CDP-1,2-dihexadecanoylglycerol + Water -> CMP + 2 proton + 1,2-dihexadecanoyl-sn-glycerol 3-phosphate in the cytosol. CDP-Diacylglycerol pyrophostatase (n-C16:0) (EC 3.6.1.26), encoded by ECEC1734_RS01860 or WP_000708998.1.
- CDP-1,2-dihexadecanoylglycerol + Glycerol 3-phosphate -> CMP + proton + Phosphatidylglycerophosphate (dihexadecanoyl, n-C16:0) in the cytosol. Phosphatidylglycerol synthase (n-C16:0) (EC 2.7.8.5), encoded by ECEC1734_RS16970 or ECEC1734_RS13430 or WP_001160187.1.
- Water + Phosphatidylglycerophosphate (dihexadecanoyl, n-C16:0) -> Phosphatidylglycerol (dihexadecanoyl, n-C16:0) + hydrogenphosphate in the cytosol. phosphatidylglycerol phosphate phosphatase (n-C16:0) (EC 3.1.3.27), encoded by (WP_000154043.1 or ECEC1734_RS22460) or (WP_001256538.1 or ECEC1734_RS17410).
- CDP-1,2-dihexadecanoylglycerol + L-serine -> CMP + proton + phosphatidylserine (dihexadecanoyl, n-C16:0) in the cytosol. Phosphatidylserine syntase (n-C16:0) (EC 2.7.8.8), encoded by ECEC1734_RS09115.
- proton + phosphatidylserine (dihexadecanoyl, n-C16:0) -> Carbon dioxide + phosphatidylethanolamine (dihexadecanoyl, n-C16:0) in the cytosol. Phosphatidylserine decarboxylase (n-C16:0) (EC 4.1.1.65), encoded by ECEC1734_RS00515.
- 1-hexadecanoyl-sn-glycerol 3-phosphate + Palmitoyl-ACP (n-C16:0ACP) -> acyl carrier protein + 1,2-dihexadecanoyl-sn-glycerol 3-phosphate in the cytosol. 1-hexadecanoyl-sn-glycerol 3-phosphate O-acyltransferase (n-C16:0) (EC 2.3.1.51), encoded by WP_000965712.1 or ECEC1734_RS06950.
- 1-hexadecanoyl-sn-glycerol 3-phosphate + Water -> Glycerol 3-phosphate + proton + Hexadecanoate (n-C16:0) in the cytosol. Lysophospholipase L1 (2-acylglycerophosphotidate, n-C16:0) (EC 3.1.1.5), encoded by ECEC1734_RS02330 or WP_000487652.1.
- Glycerol 3-phosphate + cis-hexadec-9-enoyl-[acyl-carrier protein] (n-C16:1) -> 1-hexadec-9-enoyl-sn-glycerol 3-phosphate + acyl carrier protein in the cytosol. glycerol-3-phosphate acyltransferase (C16:1) (EC 2.3.1.15), encoded by (ECEC1734_RS01185 or WP_001272796.1) or (ECEC1734_RS06750 and ECEC1734_RS18380).
- 1-hexadec-9-enoyl-sn-glycerol 3-phosphate + cis-hexadec-9-enoyl-[acyl-carrier protein] (n-C16:1) -> acyl carrier protein + 1,2-dihexadec-9-enoyl-sn-glycerol 3-phosphate in the cytosol. 1-hexadec-7-enoyl-sn-glycerol 3-phosphate O-acyltransferase (n-C16:1) (EC 2.3.1.51), encoded by WP_000965712.1 or ECEC1734_RS06950.
- CTP + proton + 1,2-dihexadec-9-enoyl-sn-glycerol 3-phosphate -> CDP-1,2-dihexadec-9-enoylglycerol + Diphosphate in the cytosol. CDP-diacylglycerol synthetase (n-C16:1) (EC 2.7.7.41), encoded by WP_000922446.1 or ECEC1734_RS16965 or ECEC1734_RS23850 or WP_000890958.1.
- CDP-1,2-dihexadec-9-enoylglycerol + Water -> CMP + 2 proton + 1,2-dihexadec-9-enoyl-sn-glycerol 3-phosphate in the cytosol. CDP-Diacylglycerol pyrophostatase (n-C16:1) (EC 3.6.1.26), encoded by WP_000708998.1 or ECEC1734_RS01860.
- CDP-1,2-dihexadec-9-enoylglycerol + Glycerol 3-phosphate -> CMP + proton + Phosphatidylglycerophosphate (dihexadec-9-enoyl, n-C16:1) in the cytosol. Phosphatidylglycerol synthase (n-C16:1) (EC 2.7.8.5), encoded by WP_001160187.1 or ECEC1734_RS16970 or ECEC1734_RS13430.
- Water + Phosphatidylglycerophosphate (dihexadec-9-enoyl, n-C16:1) -> Phosphatidylglycerol (dihexadec-9-enoyl, n-C16:1) + hydrogenphosphate in the cytosol. phosphatidylglycerol phosphate phosphatase (n-C16:1) (EC 3.1.3.27), encoded by (ECEC1734_RS22460 or WP_000154043.1) or (ECEC1734_RS17410 or WP_001256538.1).
- CDP-1,2-dihexadec-9-enoylglycerol + L-serine -> CMP + proton + phosphatidylserine (dihexadec-9-enoyl, n-C16:1) in the cytosol. Phosphatidylserine syntase (n-C16:1) (EC 2.7.8.8), encoded by ECEC1734_RS09115.
- proton + phosphatidylserine (dihexadec-9-enoyl, n-C16:1) -> Carbon dioxide + phosphatidylethanolamine (dihexadec-9enoyl, n-C16:1) in the cytosol. Phosphatidylserine decarboxylase (n-C16:1) (EC 4.1.1.65), encoded by ECEC1734_RS00515.
- 1-hexadec-9-enoyl-sn-glycerol 3-phosphate + Water -> Glycerol 3-phosphate + proton + Hexadecenoate (n-C16:1) in the cytosol. Lysophospholipase L1 (2-acylglycerophosphotidate, n-C16:1) (EC 3.1.1.5), encoded by WP_000487652.1 or ECEC1734_RS02330.
- Glycerol 3-phosphate + Octadecanoyl-ACP (n-C18:0ACP) -> 1-octadecanoyl-sn-glycerol 3-phosphate + acyl carrier protein in the cytosol. glycerol-3-phosphate acyltransferase (C18:0) (EC 2.3.1.15), encoded by (ECEC1734_RS01185 or WP_001272796.1) or (ECEC1734_RS06750 and ECEC1734_RS18380).
- 1-octadecanoyl-sn-glycerol 3-phosphate + Stearoyl-CoA (n-C18:0CoA) -> Coenzyme A + 1,2-dioctadecanoyl-sn-glycerol 3-phosphate in the cytosol. stearoyl-1-acylglycerol-3-phosphate O-acyltransferase (EC 2.3.1.51), encoded by WP_000965712.1 or ECEC1734_RS06950.
- CTP + proton + 1,2-dioctadecanoyl-sn-glycerol 3-phosphate -> CDP-1,2-dioctadecanoylglycerol + Diphosphate in the cytosol. CDP-diacylglycerol synthetase (n-C18:0) (EC 2.7.7.41), encoded by WP_000922446.1 or ECEC1734_RS16965 or ECEC1734_RS23850 or WP_000890958.1.
- CDP-1,2-dioctadecanoylglycerol + Water -> CMP + 2 proton + 1,2-dioctadecanoyl-sn-glycerol 3-phosphate in the cytosol. CDP-Diacylglycerol pyrophostatase (n-C18:0) (EC 3.6.1.26), encoded by ECEC1734_RS01860 or WP_000708998.1.
- CDP-1,2-dioctadecanoylglycerol + Glycerol 3-phosphate -> CMP + proton + Phosphatidylglycerophosphate (dioctadecanoyl, n-C18:0) in the cytosol. Phosphatidylglycerol synthase (n-C18:0) (EC 2.7.8.5), encoded by WP_001160187.1 or ECEC1734_RS13430 or ECEC1734_RS16970.
- Water + Phosphatidylglycerophosphate (dioctadecanoyl, n-C18:0) -> Phosphatidylglycerol (dioctadecanoyl, n-C18:0) + hydrogenphosphate in the cytosol. phosphatidylglycerol phosphate phosphatase (n-C18:0) (EC 3.1.3.27), encoded by (ECEC1734_RS22460 or WP_000154043.1) or (WP_001256538.1 or ECEC1734_RS17410).
- CDP-1,2-dioctadecanoylglycerol + L-serine -> CMP + proton + phosphatidylserine (dioctadecanoyl, n-C18:0) in the cytosol. Phosphatidylserine syntase (n-C18:0) (EC 2.7.8.8), encoded by ECEC1734_RS09115.
- proton + phosphatidylserine (dioctadecanoyl, n-C18:0) -> Carbon dioxide + phosphatidylethanolamine (dioctadecanoyl, n-C18:0) in the cytosol. Phosphatidylserine decarboxylase (n-C18:0) (EC 4.1.1.65), encoded by ECEC1734_RS00515.
- 1-octadecanoyl-sn-glycerol 3-phosphate + Octadecanoyl-ACP (n-C18:0ACP) -> acyl carrier protein + 1,2-dioctadecanoyl-sn-glycerol 3-phosphate in the cytosol. 1-octadecanoyl-sn-glycerol 3-phosphate O-acyltransferase (n-C18:0) (EC 2.3.1.51), encoded by ECEC1734_RS06950 or WP_000965712.1.
- 1-octadecanoyl-sn-glycerol 3-phosphate + Water -> Glycerol 3-phosphate + proton + octadecanoate (n-C18:0) in the cytosol. Lysophospholipase L1 (2-acylglycerophosphotidate, n-C18:0) (EC 3.1.1.5), encoded by ECEC1734_RS02330 or WP_000487652.1.
- Glycerol 3-phosphate + cis-octadec-11-enoyl-[acyl-carrier protein] (n-C18:1) -> 1-octadec-11-enoyl-sn-glycerol 3-phosphate + acyl carrier protein in the cytosol. glycerol-3-phosphate acyltransferase (C18:1) (EC 2.3.1.15), encoded by (WP_001272796.1 or ECEC1734_RS01185) or (ECEC1734_RS18380 and ECEC1734_RS06750).
- 1-octadec-11-enoyl-sn-glycerol 3-phosphate + cis-octadec-11-enoyl-[acyl-carrier protein] (n-C18:1) -> acyl carrier protein + 1,2-dioctadec-11-enoyl-sn-glycerol 3-phosphate in the cytosol. 1-octadec-7-enoyl-sn-glycerol 3-phosphate O-acyltransferase (n-C18:1) (EC 2.3.1.51), encoded by WP_000965712.1 or ECEC1734_RS06950.
- CTP + proton + 1,2-dioctadec-11-enoyl-sn-glycerol 3-phosphate -> CDP-1,2-dioctadec-11-enoylglycerol + Diphosphate in the cytosol. CDP-diacylglycerol synthetase (n-C18:1) (EC 2.7.7.41), encoded by ECEC1734_RS23850 or WP_000890958.1 or ECEC1734_RS16965 or WP_000922446.1.
- CDP-1,2-dioctadec-11-enoylglycerol + Water -> CMP + 2 proton + 1,2-dioctadec-11-enoyl-sn-glycerol 3-phosphate in the cytosol. CDP-Diacylglycerol pyrophostatase (n-C18:1) (EC 3.6.1.26), encoded by WP_000708998.1 or ECEC1734_RS01860.
- CDP-1,2-dioctadec-11-enoylglycerol + Glycerol 3-phosphate -> CMP + proton + Phosphatidylglycerophosphate (dioctadec-11-enoyl, n-C18:1) in the cytosol. Phosphatidylglycerol synthase (n-C18:1) (EC 2.7.8.5), encoded by ECEC1734_RS13430 or ECEC1734_RS16970 or WP_001160187.1.
- Water + Phosphatidylglycerophosphate (dioctadec-11-enoyl, n-C18:1) -> Phosphatidylglycerol (dioctadec-11-enoyl, n-C18:1) + hydrogenphosphate in the cytosol. phosphatidylglycerol phosphate phosphatase (n-C18:1) (EC 3.1.3.27), encoded by (WP_000154043.1 or ECEC1734_RS22460) or (ECEC1734_RS17410 or WP_001256538.1).
- CDP-1,2-dioctadec-11-enoylglycerol + L-serine -> CMP + proton + phosphatidylserine (dioctadec-11-enoyl, n-C18:1) in the cytosol. Phosphatidylserine syntase (n-C18:1) (EC 2.7.8.8), encoded by ECEC1734_RS09115.
- proton + phosphatidylserine (dioctadec-11-enoyl, n-C18:1) -> Carbon dioxide + phosphatidylethanolamine (dioctadec-11-enoyl, n-C18:1) in the cytosol. Phosphatidylserine decarboxylase (n-C18:1) (EC 4.1.1.65), encoded by ECEC1734_RS00515.
- 1-octadec-11-enoyl-sn-glycerol 3-phosphate + Water -> Glycerol 3-phosphate + proton + octadecenoate (n-C18:1) in the cytosol. Lysophospholipase L1 (2-acylglycerophosphotidate, n-C18:1) (EC 3.1.1.5), encoded by ECEC1734_RS02330 or WP_000487652.1.
- fa4coa,Anteiso-C15:0 CoA Anteisopentadecanoyl-CoA + Glycerol 3-phosphate + proton -> 1-anteisopentadecanoyl-sn-glycerol 3-phosphate (12-methyl-tetradecanoyl, anteiso-C15) + Coenzyme A in the cytosol. anteisopentadecanoyl-glycerol-3-phosphate O-acyltransferase (EC 2.3.1.15), encoded by (WP_001272796.1 or ECEC1734_RS01185) or (ECEC1734_RS06750 and ECEC1734_RS18380).
- 1-anteisopentadecanoyl-sn-glycerol 3-phosphate (12-methyl-tetradecanoyl, anteiso-C15) + fa4coa,Anteiso-C15:0 CoA Anteisopentadecanoyl-CoA -> Coenzyme A + proton + 1,2-dianteisopentadecanoyl-sn-glycerol 3-phosphate (12-methyl-tetradecanoyl, anteiso-C15) in the cytosol. anteisopentadecanoyl-1-acylglycerol-3-phosphate O-acyltransferase (EC 2.3.1.51), encoded by ECEC1734_RS06950 or WP_000965712.1.
- CTP + proton + 1,2-dianteisopentadecanoyl-sn-glycerol 3-phosphate (12-methyl-tetradecanoyl, anteiso-C15) -> CDP-1,2-dianteisopentadecanoylglycerol (12-methyl-tetradecanoyl, anteiso-C15) + Diphosphate in the cytosol. anteisopentadecanoyl-phosphatidate cytidylyltransferase (EC 2.7.7.41), encoded by WP_000890958.1 or ECEC1734_RS23850 or ECEC1734_RS16965 or WP_000922446.1.
- CDP-1,2-dianteisopentadecanoylglycerol (12-methyl-tetradecanoyl, anteiso-C15) + Glycerol 3-phosphate -> CMP + proton + Phosphatidylglycerophosphate (12-methyl-tetradecanoyl, anteiso-C15) in the cytosol. anteisopentadecanoyl-CDPdiacylglycerolsn-glycerol-3-phosphate 3-phosphatidyltransferase (EC 2.7.8.5), encoded by ECEC1734_RS16970 or ECEC1734_RS13430 or WP_001160187.1.
- Water + Phosphatidylglycerophosphate (12-methyl-tetradecanoyl, anteiso-C15) -> Phosphatidylglycerol (12-methyl-tetradecanoyl, anteiso-C15) + hydrogenphosphate in the cytosol. anteisopentadecanoyl-Phosphatidylglycerophosphate phosphohydrolase (EC 3.1.3.27), encoded by (ECEC1734_RS22460 or WP_000154043.1) or (WP_001256538.1 or ECEC1734_RS17410).
- CDP-1,2-dianteisopentadecanoylglycerol (12-methyl-tetradecanoyl, anteiso-C15) + L-serine -> CMP + proton + Phosphatidylserine (12-methyl-tetradecanoyl, anteiso-C15) in the cytosol. anteisopentadecanoyl-CDPdiacylglycerol-serine O-phosphatidyltransferase (EC 2.7.8.8), encoded by ECEC1734_RS09115.
- proton + Phosphatidylserine (12-methyl-tetradecanoyl, anteiso-C15) -> Carbon dioxide + Phosphatidylethanolamine (12-methyl-tetradecanoyl, anteiso-C15) in the cytosol. anteisopentadecanoyl-phosphatidylserine decarboxylase (EC 4.1.1.65), encoded by ECEC1734_RS00515.
- fa12coa,Anteiso-C17:0 CoA Anteisoheptadecanoyl-CoA + Glycerol 3-phosphate -> 1-anteisoheptadecanoyl-sn-glycerol 3-phosphate (14-methyl-hexadecanoyl, anteiso-C17) + Coenzyme A in the cytosol. anteisoheptadecanoyl-glycerol-3-phosphate O-acyltransferase (EC 2.3.1.15), encoded by (WP_001272796.1 or ECEC1734_RS01185) or (ECEC1734_RS18380 and ECEC1734_RS06750).
- 1-anteisoheptadecanoyl-sn-glycerol 3-phosphate (14-methyl-hexadecanoyl, anteiso-C17) + fa12coa,Anteiso-C17:0 CoA Anteisoheptadecanoyl-CoA -> Coenzyme A + 1,2-dianteisoheptadecanoyl-sn-glycerol 3-phosphate (14-methyl-hexadecanoyl, anteiso-C17) in the cytosol. anteisoheptadecanoyl-1-acylglycerol-3-phosphate O-acyltransferase (EC 2.3.1.51), encoded by ECEC1734_RS06950 or WP_000965712.1.
- CTP + proton + 1,2-dianteisoheptadecanoyl-sn-glycerol 3-phosphate (14-methyl-hexadecanoyl, anteiso-C17) -> CDP-1,2-dianteisoheptadecanoylglycerol (14-methyl-hexadecanoyl, anteiso-C17) + Diphosphate in the cytosol. anteisoheptadecanoyl-phosphatidate cytidylyltransferase (EC 2.7.7.41), encoded by WP_000890958.1 or ECEC1734_RS23850 or WP_000922446.1 or ECEC1734_RS16965.
- CDP-1,2-dianteisoheptadecanoylglycerol (14-methyl-hexadecanoyl, anteiso-C17) + Glycerol 3-phosphate -> CMP + proton + Phosphatidylglycerophosphate (14-methyl-hexadecanoyl, anteiso-C17) in the cytosol. anteisoheptadecanoyl-CDPdiacylglycerolsn-glycerol-3-phosphate 3-phosphatidyltransferase (EC 2.7.8.5), encoded by WP_001160187.1 or ECEC1734_RS13430 or ECEC1734_RS16970.
- Water + Phosphatidylglycerophosphate (14-methyl-hexadecanoyl, anteiso-C17) -> Phosphatidylglycerol (14-methyl-hexadecanoyl, anteiso-C17) + hydrogenphosphate in the cytosol. anteisoheptadecanoyl-Phosphatidylglycerophosphate phosphohydrolase (EC 3.1.3.27), encoded by (ECEC1734_RS22460 or WP_000154043.1) or (WP_001256538.1 or ECEC1734_RS17410).
- CDP-1,2-dianteisoheptadecanoylglycerol (14-methyl-hexadecanoyl, anteiso-C17) + L-serine -> CMP + proton + Phosphatidylserine (14-methyl-hexadecanoyl, anteiso-C17) in the cytosol. anteisoheptadecanoyl-CDPdiacylglycerol-serine O-phosphatidyltransferase (EC 2.7.8.8), encoded by ECEC1734_RS09115.
- proton + Phosphatidylserine (14-methyl-hexadecanoyl, anteiso-C17) -> Carbon dioxide + Phosphatidylethanolamine (14-methyl-hexadecanoyl, anteiso-C17) in the cytosol. anteisoheptadecanoyl-phosphatidylserine decarboxylase (EC 4.1.1.65), encoded by ECEC1734_RS00515.